Alistipes onderdonkii DSM 19147 (Venkateshwaran-32/microbiome_butyrate_production_research-): Purine synthesis
Organism: Alistipes onderdonkii WAL 8169 = DSM 19147
12 reactions and 12 genes.

reaction | equation | compartment | EC | gene rule | PMID
adenylsuccinate lyase | N6-(1,2-Dicarboxyethyl)-AMP <-> AMP + Fumarate | cytoplasm | 4.3.2.2 | 1120974.3.peg.2965 | -
adenylosuccinate lyase | (S)-2-[5-Amino-1-(5-phospho-D-ribosyl)imidazole-4-carboxamido]succinate <-> 5-Amino-1-(5-Phospho-D-ribosyl)imidazole-4-carboxamide + Fumarate | cytoplasm | 4.3.2.2 | 1120974.3.peg.2965 | -
Phosphoribosylaminoimidazolecarboxamide Formyltransferase | 10-Formyltetrahydrofolate + 5-Amino-1-(5-Phospho-D-ribosyl)imidazole-4-carboxamide <-> 5-Formamido-1-(5-phospho-D-ribosyl)imidazole-4-carboxamide + 5,6,7,8-Tetrahydrofolate | cytoplasm | 2.1.2.3 | 1120974.3.peg.2440 | -
IMP Cyclohydrolase | H2O + IMP <-> 5-Formamido-1-(5-phospho-D-ribosyl)imidazole-4-carboxamide | cytoplasm | 2.1.2.3, 3.5.4.10 | 1120974.3.peg.2440 | -
Glutamine Phosphoribosyldiphosphate Amidotransferase | L-glutamine + H2O + 5-Phospho-alpha-D-ribose 1-diphosphate -> L-glutamate(1-) + Diphosphate + 5-Phospho-beta-D-ribosylamine | cytoplasm | 2.4.2.14 | 1120974.3.peg.2437 | -
phosphoribosylglycinamide synthetase | ATP + Glycine + 5-Phospho-beta-D-ribosylamine -> ADP + N1-(5-Phospho-D-ribosyl)glycinamide + H+ + phosphate | cytoplasm | 6.3.4.13 | 1120974.3.peg.2441 | -
phosphoribosylglycinamide formyltransferase, irreversible | 10-Formyltetrahydrofolate + N1-(5-Phospho-D-ribosyl)glycinamide -> N2-Formyl-N1-(5-phospho-D-ribosyl)glycinamide + H+ + 5,6,7,8-Tetrahydrofolate | cytoplasm | 2.1.2.2 | 1120974.3.peg.1988 or 1120974.3.peg.2439 | -
Phosphoribosylformylglycinamidine Synthase | ATP + N2-Formyl-N1-(5-phospho-D-ribosyl)glycinamide + L-glutamine + H2O -> ADP + 2-(Formamido)-N1-(5-phospho-D-ribosyl)acetamidine + L-glutamate(1-) + H+ + phosphate | cytoplasm | 6.3.5.3 | 1120974.3.peg.2435 | -
phosphoribosylaminoimidazole synthase | ATP + 2-(Formamido)-N1-(5-phospho-D-ribosyl)acetamidine -> ADP + 5-amino-1-(5-phospho-D-ribosyl)imidazole + 2 H+ + phosphate | cytoplasm | 6.3.3.1 | 1120974.3.peg.2438 | -
Phosphoribosylaminoimidazole carboxylase | 5-amino-1-(5-phospho-D-ribosyl)imidazole + ATP + Bicarbonate -> 5-amino-1-(5-phospho-D-ribosyl)imidazole-4-carboxylate + ADP + H+ + phosphate | cytoplasm | 4.1.1.21 | 1120974.3.peg.2433 or 1120974.3.peg.2434 | -
phosphoribosylaminoimidazolesuccinocarboxamide synthase | 5-amino-1-(5-phospho-D-ribosyl)imidazole-4-carboxylate + L-aspartate(1-) + ATP -> (S)-2-[5-Amino-1-(5-phospho-D-ribosyl)imidazole-4-carboxamido]succinate + ADP + H+ + phosphate | cytoplasm | 6.3.2.6 | 1120974.3.peg.2436 | -
GAR transformylase-T | ATP + Formate + N1-(5-Phospho-D-ribosyl)glycinamide -> ADP + N2-Formyl-N1-(5-phospho-D-ribosyl)glycinamide + H+ + phosphate | cytoplasm | 2.1.2.- | g.29550.CDS.1712 | -